Pyruvate metabolism in an organism or community that the file does not name
Subsystem of SRR9274701.asm1 (Gibbons-Lab/2021_microbiome_course_data), a genome-scale metabolic model of an organism or community that the file does not name. It holds 12 reactions and 16 genes.
The model file names no subsystems; reactions are grouped by the subsystem or pathway that their identifiers have in BiGG, VMH, KEGG or MetaCyc, so a group may be only a fragment of its pathway.

reaction | equation | compartment | EC | gene rule | PMID
ACKr: Acetate kinase | Acetate + ATP <-> Acetyl phosphate + ADP | cytosol | 2.7.2.1, 2.7.2.15 | k141_22_148 or k141_22_15 | -
PTAr: Phosphotransacetylase | Acetyl-CoA + Phosphate <-> Acetyl phosphate + CoA | cytosol | 2.3.1.8 | k141_22_14 | -
ALCD22_L: Alcohol dehydrogenase (L-lactaldehyde) | L-Lactaldehyde + NAD+ <-> H+ + Methylglyoxal + NADH | cytosol | 1.1.1.21, 1.1.1.6, 1.1.1.78 | k141_18_7 or k141_22_156 or k141_41_158 | -
PANO | H2O + Methylglyoxal + NAD+ -> 2 H+ + NADH + Pyruvate | cytosol | - | k141_22_168 | -
PFL: Pyruvate formate lyase | CoA + Pyruvate -> Acetyl-CoA + Formate | cytosol | 2.3.1.54 | k141_1_12 or (k141_1_11 and k141_1_12) | -
ACALD: Acetaldehyde dehydrogenase (acetylating) | Acetaldehyde + CoA + NAD+ <-> Acetyl-CoA + H+ + NADH | cytosol | 1.2.1.10 | k141_41_154 | -
ALR3: Aldose reductase (acetol) | Acetol cytosol + H+ + NADPH -> (S)-Propane-1,2-diol + NADP+ | cytosol | - | k141_3_183 or k141_41_154 | -
LALDO: D-Lactaldehyde NAD+ oxidoreductase (glutathione-formylating) | Reduced glutathione + D-Lactaldehyde + NAD+ <-> H+ + (R)-S-Lactoylglutathione + NADH | cytosol | - | k141_18_7 or k141_41_158 | -
LacR: Lactate racemase | L-Lactate <-> D-Lactate | cytosol | 5.1.2.1 | k141_3_167 | -
NAabcO: Sodium transport out via ABC system | ATP [cytosol] + H2O [cytosol] + Sodium [cytosol] -> ADP [cytosol] + H+ [cytosol] + Sodium [extracellular space] + Phosphate [cytosol] | several | 3.6.3.15, 3.6.3.7 | k141_41_59 | -
ALCD2ir: Alcohol dehydrogenase  reverse rxn  acetaldehyde   ethanol | Acetaldehyde + H+ + NADH <-> Ethanol + NAD+ | cytosol | 1.1.1.1, 1.1.1.71 | k141_18_7 or k141_22_133 or k141_41_158 or k141_41_63 | -
ALCD2x: Alcohol dehydrogenase (ethanol) | Ethanol + NAD+ <-> Acetaldehyde + H+ + NADH | cytosol | 1.1.1.1, 1.1.1.71 | k141_18_7 or k141_22_133 or k141_41_154 or k141_41_158 or k141_41_32 or k141_41_63 | -